AGORA2 Enterococcus faecium U0317, a genome-scale metabolic model of Enterococcus faecium U0317: subsystems with one or two reactions

Chlorocyclohexane and chlorobenzene degradation
1. 2-chloro-2,5-dihydro-5-oxofuran-2-acetate lyase (decyclizing) (2CLDHOFAL)
   2-Chloro-cis,cis-muconate + H+ <-> Hydrochloric Acid + trans-4-Carboxymethylenebut-2-en-4-olide  (cytosol)
   Genes: E6A31_RS06445 [WP_002322737.1] or WP_002305772.1
2. (2R)-2-chloro-2,5-dihydro-5-oxofuran-2-acetate lyase (ring-opening) (2RCDHOFAL)
   2-Chloro-2,5-dihydro-5-oxofuran-2-acetate <-> 3-Chloro-cis,cis-muconate + H+  (cytosol)
   Genes: WP_002305772.1 or E6A31_RS06445 [WP_002322737.1]

Benzoate degradation
1. 4-oxalocrotonate tautomerase (2HMCOXT), EC 5.3.2.6
   2-Hydroxymuconate <-> 4-Oxalocrotonate  (cytosol)
   Genes: EFMU0317_RS07720 or E6A31_RS04380 [WP_002287649.1]
2. 4-carboxymuconolactone decarboxylase (CMLDC), EC 4.1.1.44
   2-Carboxy-2,5-dihydro-5-oxofuran-2-acetate + H+ -> 5-Oxo-4,5-dihydrofuran-2-acetate + CO2  (cytosol)
   Genes: WP_002302601.1 or EFMU0317_RS04660

Aminobenzoate degradation
1. 4-Nitrophenyl phosphate phosphohydrolase (4NTPPH2), EC 3.1.3.1, 3.1.3.2, 3.1.3.41
   4-nitrophenyl phosphate(2-) + H2O -> H+ + phosphate + 4-Hydroxynitrobenzene, p-Nitrophenol  (cytosol)
   Genes: WP_002302596.1

Butanoate metabolism
1. acetolactate decarboxylase (ACLDC), EC 4.1.1.5
   (S)-2-Acetolactate + H+ -> (R)-Acetoin + CO2  (cytosol)
   Genes: EFMU0317_RS04520
2. acetoin dehydrogenase complex (ACTNDH), EC 2.3.1.190
   (R)-Acetoin + CoA + NAD+ <-> Acetaldehyde + Acetyl-CoA + H+ + NADH  (cytosol)

Phosphonate and phosphinate metabolism
1. 2 aminoethylphosphonate pyruvate transaminase (AEPPT), EC 2.6.1.37
   (2-Aminoethyl)phosphonate + Pyruvate -> L-alanine + Phosphonoacetaldehyde  (cytosol)
   Genes: EFMU0317_RS04840

Ether lipid metabolism
1. Acyl-CoA:1-O-alk-1-enyl-glycero-3-phosphocholine 2-O-acyltransferase (AGPCAT)
   Acyl coenzyme A + 1-Alkenylglycerophosphocholine <-> Choline plasmalogen + CoA + H+  (cytosol)
   Genes: E6A31_RS06245 [WP_002289186.1]

Zeatin biosynthesis
1. O-Acetyl-L-serine acetate-lyase (adding N6-substituted adenine) (ASAL)
   O-Acetyl-L-serine + trans-Zeatin <-> Acetate + H+ + Lupinate  (cytosol)
   Genes: aroF [WP_002289144.1]

Atrazine degradation
1. biuret amidohydrolase (BUAMDH)
   Biuret + H2O <-> Allophanate + Ammonium  (cytosol)
   Genes: EFMU0317_RS16900 or def [WP_002289284.1] or def [WP_002287369.1] or EFMU0317_RS06910
2. Biuret amidohydrolase (BURTADH)
   Biuret + H2O + H+ <-> CO2 + Ammonium + Urea  (cytosol)
   Genes: EFMU0317_RS16900 or EFMU0317_RS06910 or def [WP_002289284.1] or def [WP_002287369.1]

C5-branched dibasic acid metabolism
1. (3S)-citryl-CoA oxaloacetate-lyase (acetyl-CoA-forming) (CCOAOAAL)
   (3S)-Citryl-CoA <-> Acetyl-CoA + H+ + Oxaloacetate  (cytosol)
   Genes: WP_002289159.1
2. methyloxaloacetate carboxy-lyase (2-oxobutanoate-forming) (MOACL)
   2-Oxobutanoate + CO2 <-> H+ + Methyloxaloacetate  (cytosol)
   Genes: EFMU0317_RS05605 or WP_002288232.1

Toluene degradation
1. 4-Carboxymethyl-4-methylbut-2-en-1,4-olide methylmutase (CMMBMM)
   4-Methylmuconolactone <-> 3-Methylmuconolactone  (cytosol)
   Genes: purE [WP_002303771.1]

Heme synthesis
1. Coproporphyrinogen Oxidase (O2 Required) (CPPPGO), EC 1.3.3.3
   Coproporphyrinogen III + 2 H+ + O2 -> 2 CO2 + 2 H2O + Protoporphyrinogen IX  (cytosol)
   Genes: EFMU0317_RS08400

Histidine metabolism
1. formimidoylglutamase (FGLU), EC 3.5.3.8
   N-Formimidoyl-L-glutamate + H2O + H+ -> Formamide + L-glutamate  (cytosol)
   Genes: EFMU0317_RS15995
2. N-Formyl-L-aspartate amidohydrolase (NFASPAH)
   H2O + N-Formyl-L-aspartate <-> L-aspartate + Formate  (cytosol)
   Genes: EFMU0317_RS13270

Heparan sulfate degradation
1. B-galactosidase (Lactulose) (GALASE_LACTL)
   H2O + Lactulose -> D-Fructose + D-Galactose  (cytosol)
   Genes: 547468.4.428_13.peg or 547468.4.429_14.peg

Geraniol degradation
1. geranyl-diphosphate diphosphate-lyase [(3R)-linalool-forming] (GDPDPL)
   Geranyl diphosphate + H2O <-> (3R)-Linalool + Diphosphate  (cytosol)
   Genes: mgsA [WP_002289508.1] or EFMU0317_RS07410
2. geranial:NAD+ oxidoreductase (GRNLOR)
   H2O + NAD+ + trans-Citral <-> Geranic acid + 2 H+ + NADH  (cytosol)
   Genes: E6A31_RS02070 [WP_002286873.1] or EFMU0317_RS12590

tRNA Charging
1. Glutamyl-tRNA synthetase (GLUTRS), EC 6.1.1.17
   ATP + L-glutamate + tRNA (Glu) -> AMP + L-Glutamyl-tRNA(Glu) + Diphosphate  (cytosol)
   Genes: EFMU0317_RS14145

Glycosphingolipid metabolism
1. Beta-Galactosidase (HMR_0819), EC 3.2.1.23
   gibberellin A1(1-) + H2O -> GA2 + D-Galactose  (cytosol)
   Genes: EFMU0317_RS07930 or E6A31_RS07475 [WP_002289516.1]

Arachidonic acid metabolism
1. Glutathione Peroxidase (HMR_0960), EC 1.11.1.9
   5(S)-HPETE(1-) + 2 Reduced glutathione -> 5(S)-HETE + Oxidized glutathione + H2O  (cytosol)
   Genes: E6A31_RS02015 [WP_002289440.1]

Biosynthesis of siderophore group nonribosomal peptides
1. isochorismatase (ICHORT), EC 3.3.2.1
   H2O + Isochorismate -> 2,3-Dihydro-2,3-dihydroxybenzoate + Pyruvate  (cytosol)
   Genes: E6A31_RS06975 [WP_002296667.1] or E6A31_RS02235 [WP_002286816.1] or E6A31_RS02330 [WP_002286753.1] or EFMU0317_RS16410 or EFMU0317_RS09920 or WP_002286292.1

Histone phosphorylation
1. [Protein]-L-serine epimerase (LSERE)
   Protein serine <-> [Protein]-D-serine  (cytosol)
   Genes: EFMU0317_RS15230 or racE [WP_002317207.1]
2. ATP:protein-L-histidine N(pi)-phosphotransferase (PHPT)
   ATP + Protein histidine -> ADP + H+ + Protein N-pros-phosphohistidine  (cytosol)
   Genes: E6A31_RS11830 [WP_002286171.1] or EFMU0317_RS11085

Limonene and pinene degradation
1. cis-2-Methyl-5-isopropylhexa-2,5-dienal dehydrogenase (MIPHDDH)
   cis-2-Methyl-5-isopropylhexa-2,5-dienal + H2O + NAD+ <-> cis-2-Methyl-5-isopropylhexa-2,5-dienoic acid + 2 H+ + NADH  (cytosol)
   Genes: E6A31_RS02070 [WP_002286873.1] or EFMU0317_RS12590
2. trans-2-Methyl-5-isopropylhexa-2,5-dienal dehydrogenase (TMIPHDH)
   H2O + NAD+ + trans-2-Methyl-5-isopropylhexa-2,5-dienal <-> 2 H+ + NADH + trans-2-Methyl-5-isopropylhexa-2,5-dienoic acid  (cytosol)
   Genes: EFMU0317_RS12590 or E6A31_RS02070 [WP_002286873.1]

Primary amine metabolism
1. N-Methyl-2-oxoglutaramate methylamidohydrolase (MOGMAH)
   H2O + N-Methyl-2-oxoglutaramate <-> 2-Oxoglutarate + methylammonium  (cytosol)
   Genes: E6A31_RS07100 [WP_002296634.1]

Unassigned
1. Oxaloacetate Decarboxylase (OAADC), EC 1.1.1.38, 1.1.1.40, 4.1.1.-, 4.1.1.3
   H+ + Oxaloacetate -> CO2 + Pyruvate  (cytosol)
   Genes: WP_002288232.1 or EFMU0317_RS05605
2. ATP:(R)-Glycerate 3-Phosphotransferase Ec:2.7.1.31 (r0339)
   ATP + D-glycerate -> 3-Phospho-D-glycerate + ADP + H+  (cytosol)
   Genes: EFMU0317_RS06670 or EFMU0317_RS17915 or E6A31_RS02790 [WP_002289891.1] or EFMU0317_RS06245 or E6A31_RS13310 [WP_002288122.1]

Cyanoamino acid metabolism
1. (Z)-phenylacetaldehyde-oxime hydro-lyase (PACALDOHL)
   (Z)-Phenylacetaldehyde oxime <-> Benzyl cyanide + H2O  (cytosol)
   Genes: EFMU0317_RS09585 or alr [WP_002296555.1]

Oxidative phosphorylation
1. Inorganic Diphosphatase (PPA), EC 3.6.1.1
   H2O + Diphosphate -> H+ + 2 phosphate  (cytosol)
   Genes: EFMU0317_RS11465 or E6A31_RS05330 [WP_002289263.1]

Porphyrin and chlorophyll metabolism
1. pheophorbide-a hydrolase (decarboxylating) (PPAH)
   H2O + Pheophorbide a <-> CO2 + methanol + Pyropheophorbide a  (cytosol)
   Genes: EFMU0317_RS04410 or E6A31_RS12045 [WP_002294493.1]

Lipoate metabolism
1. RE1944 (RE1944C), EC 2.3.1.65
   ATP + Lipoate <-> lipoyl-AMP(1-) + Diphosphate  (cytosol)
   Genes: EFMU0317_RS09485

Isoquinoline alkaloid biosynthesis
1. (R)-reticuline:NADP+ oxidoreductase (RTCLNOR)
   1,2-Dehydroreticulinium + NADPH <-> NADP+ + (R)-Reticuline  (cytosol)
   Genes: E6A31_RS08320 [WP_002293714.1]
2. S-Adenosyl-L-methionine:5-hydroxyfuranocoumarin O-methyltransferase (SALMETOMT)
   5-Hydroxyxanthotoxin + S-Adenosyl-L-methionine <-> S-Adenosyl-L-homocysteine + 5,8-Dimethoxypsoralen + H+  (cytosol)
   Genes: E6A31_RS11835 [WP_002286175.1]

Taurine and hypotaurine metabolism
1. Hypotaurine:NAD+ Oxidoreductase (r0381)
   H2O + Hypotaurine + NAD+ <-> H+ + NADH + Taurine  (cytosol)
   Genes: gor [WP_002289031.1]
2. L-arginine:taurine amidinotransferase (TAUAT)
   L-arginine + Taurine <-> Ornithine + Taurocyamine  (cytosol)
   Genes: EFMU0317_RS09885 or E6A31_RS07135 [WP_002311093.1]

CoA catabolism
1. ATP:Pantothenate 4-Phosphotransferase (r0679), EC 2.7.1.33
   N-[(R)-pantothenoyl]-L-cysteinate + ATP <-> N-((R)-4-Phosphopantothenoyl)-L-cysteine + ADP + H+  (cytosol)
   Genes: EFMU0317_RS17385

Bile acid synthesis
1. Alcohol Dehydrogenase Bile Acid Biosynthesis (r0739)
   NAD+ + 5beta-cholestane-3alpha,7alpha,26-triol <-> H+ + NADH + 3alpha,7alpha-dihydroxy-5beta-cholestan-26-al  (cytosol)
   Genes: E6A31_RS02965 [WP_002287048.1] or E6A31_RS07065 [WP_002321677.1] or EFMU0317_RS16650 or WP_002287572.1 or E6A31_RS13330 [WP_002288131.1] or EFMU0317_RS05505 or WP_002303106.1